AGORA2 Kytococcus sedentarius DSM 20547: Nucleotide interconversion
Organism: Kytococcus sedentarius DSM 20547
58 reactions and 34 genes.
Reactions are grouped by the subsystem they have in other AGORA2 strains.

1. deoxycytidine kinase (ADAD), EC 2.7.1.74
   ATP + Deoxycytidine ⇌ ADP + dCMP + proton  (cytoplasm)

2. Cytidylate Kinase (dCMP) (CYTK2), EC 2.7.4.13, 2.7.4.14, 2.7.4.25
   ATP + dCMP ⇌ ADP + dCDP  (cytoplasm)
   Genes: g.1725.peg.329

3. adenylate kinase (dCTP) (ADK8)
   AMP + dCTP ⇌ ADP + dCDP  (cytoplasm)
   Genes: 478801.5.1990_17.peg

4. Nucleoside-Diphosphate Kinase (ATP:dCDP) (NDPK7), EC 2.7.4.6
   ATP + dCDP ⇌ ADP + dCTP  (cytoplasm)
   Genes: g.1725.peg.2431

5. Adenylate Kinase (ADK1), EC 2.7.4.3
   AMP + ATP ⇌ 2 ADP  (cytoplasm)
   Genes: 478801.5.1990_17.peg

6. adenylate kinase (Inorganic triphosphate) (ADK2), EC 2.7.4.3
   AMP + triphosphate(5-) ⇌ ADP + Diphosphate  (cytoplasm)
   Genes: g.1725.peg.2266 or g.1725.peg.1912

7. Adentylate Kinase (GTP) (ADK3), EC 2.7.4.10, 2.7.4.4
   AMP + GTP ⇌ ADP + GDP  (cytoplasm)
   Genes: 478801.5.1990_17.peg

8. Adenylate Cyclase (ADNCYC), EC 4.6.1.1
   ATP → 3,5-cyclic AMP(1-) + Diphosphate  (cytoplasm)
   Genes: g.1725.peg.1678 or g.1725.peg.2531 or g.1725.peg.2531 or g.1725.peg.1678

9. ADPribose Diphosphatase (ADPRDP), EC 3.6.1.13
   ADPribose + Water → AMP + 2 proton + alpha-D-Ribose 5-phosphate  (cytoplasm)
   Genes: g.1725.peg.18 or g.1725.peg.991

10. Adenylyl-Selenate Kinase (ADSELK), EC 2.7.1.25
   Adenylylselenate + ATP → 3-Phosphoadenylylselenate + ADP + proton  (cytoplasm)
   Genes: 478801.4.peg.2480

11. Adenylosuccinate Synthase (ADSS), EC 6.3.4.4
   L-aspartate + GTP + IMP → N6-(1,2-Dicarboxyethyl)-AMP + GDP + 2 proton + hydrogenphosphate  (cytoplasm)
   Genes: 478801.5.541.peg

12. 3, 5-Bisphosphate Nucleotidase (BPNT), EC 3.1.3.7, 3.1.3.97
   Water + adenosine 3,5-bismonophosphate(4-) → AMP + hydrogenphosphate  (cytoplasm)

13. Cytidylate Kinase (CMP) (CYTK1), EC 2.7.4.14, 2.7.4.25
   ATP + CMP ⇌ ADP + CDP  (cytoplasm)
   Genes: g.1725.peg.329

14. adenylate kinase (CTP) (ADK5)
   AMP + CTP ⇌ ADP + CDP  (cytoplasm)
   Genes: 478801.5.1990_17.peg

15. Nucleoside-Diphosphate Kinase (ATP:CDP) (NDPK3), EC 2.7.4.6
   ATP + CDP ⇌ ADP + CTP  (cytoplasm)
   Genes: g.1725.peg.2431

16. Ribonucleoside-Diphosphate Reductase (CDP) (RNDR3), EC 1.17.4.1
   CDP + Reduced thioredoxin → dCDP + Water + Oxidized thioredoxin  (cytoplasm)
   Genes: g.1725.peg.1575 or g.1725.peg.1543

17. Deoxyguanylate Kinase (dGMP:ATP) (DGK1), EC 2.7.4.12, 2.7.4.13, 2.7.4.8
   ATP + dGMP ⇌ ADP + dGDP  (cytoplasm)
   Genes: g.1725.peg.289 or g.1725.peg.289

18. adenylate kinase (dGTP) (ADK9)
   AMP + dGTP ⇌ ADP + dGDP  (cytoplasm)
   Genes: 478801.5.1990_17.peg

19. Nucleoside-Diphosphate Kinase (ATP:dGDP) (NDPK5), EC 2.7.4.6
   ATP + dGDP ⇌ ADP + dGTP  (cytoplasm)
   Genes: g.1725.peg.2431

20. Deoxyuridine Kinase (ATP:Deoxyuridine) (DURIK1), EC 2.7.1.145, 2.7.1.21
   ATP + Deoxyuridine → ADP + dUMP + proton  (cytoplasm)
   Genes: g.1725.peg.182

21. Thymidylate Synthase (TMDS), EC 2.1.1.45
   dUMP + 5,10-Methylenetetrahydrofolate → 7,8-Dihydrofolate + dTMP  (cytoplasm)
   Genes: 478801.5.884_20.peg

22. DTMP Kinase (DTMPK), EC 2.7.4.12, 2.7.4.13, 2.7.4.9
   ATP + dTMP → ADP + dTDP  (cytoplasm)
   Genes: g.1725.peg.1508

23. adenylate kinase (dTTP) (ADK10)
   AMP + dTTP ⇌ ADP + dTDP  (cytoplasm)
   Genes: 478801.5.1990_17.peg

24. Nucleoside-Diphosphate Kinase (ATP:dTDP) (NDPK4), EC 2.7.4.6
   ATP + dTDP ⇌ ADP + dTTP  (cytoplasm)
   Genes: g.1725.peg.2431

25. ATP:dUMP Phosphotransferase (URIDK3), EC 3.2.1.18
   ATP + dUMP ⇌ ADP + dUDP  (cytoplasm)
   Genes: g.1725.peg.289

26. adenylate kinase (dUTP) (ADK11)
   AMP + dUTP ⇌ ADP + dUDP  (cytoplasm)
   Genes: 478801.5.1990_17.peg

27. Nucleoside-Diphosphate Kinase (ATP:dUDP) (NDPK6), EC 2.7.4.6
   ATP + dUDP ⇌ ADP + dUTP  (cytoplasm)
   Genes: g.1725.peg.2431

28. Deoxyuridine Phosphorylase (DURIPP), EC 2.4.2.1, 2.4.2.2, 2.4.2.3, 2.4.2.4
   Deoxyuridine + hydrogenphosphate ⇌ 2-Deoxy-D-ribose 1-phosphate + uracil  (cytoplasm)
   Genes: g.1725.peg.2215 or g.1725.peg.901 or g.1725.peg.2585

29. IMP Dehydrogenase (IMPD), EC 1.1.1.205
   Water + IMP + Nicotinamide adenine dinucleotide → proton + Nicotinamide adenine dinucleotide - reduced + Xanthosine 5-phosphate  (cytoplasm)
   Genes: 478801.5.719_19.peg

30. GMP Synthase (GMPS2), EC 6.3.5.2
   ATP + L-glutamine + Water + Xanthosine 5-phosphate → AMP + L-glutamate + GMP + 2 proton + Diphosphate  (cytoplasm)
   Genes: 478801.5.711_17.peg or 478801.5.712_18.peg

31. Guanylate Kinase (GMP:ATP) (GK1), EC 2.7.4.8
   ATP + GMP ⇌ ADP + GDP  (cytoplasm)
   Genes: g.1725.peg.289 or g.1725.peg.289

32. guanylate kinase (GMPdATP) (GK2), EC 2.7.4.8
   dATP + GMP ⇌ dADP + GDP  (cytoplasm)
   Genes: g.1725.peg.289

33. adenylate kinase (dATP) (ADK7)
   AMP + dATP ⇌ ADP + dADP  (cytoplasm)
   Genes: 478801.5.1990_17.peg

34. Nucleoside-Diphosphate Kinase (ATP:dADP) (NDPK8), EC 2.7.4.6
   ATP + dADP ⇌ ADP + dATP  (cytoplasm)
   Genes: g.1725.peg.2431

35. ATP:AMP Phosphotransferase Ec:2.7.4.11 (r0345)
   ATP + dAMP(2-) ⇌ ADP + dADP  (cytoplasm)
   Genes: g.1725.peg.1912 or g.1725.peg.2266

36. 5-Nucleotidase (GMP) (NTD9), EC 3.1.3.5
   GMP + Water → Guanosine + hydrogenphosphate  (cytoplasm)
   Genes: g.1725.peg.2591

37. Guanosine Aminohydrolase (r1384), EC 3.5.4.15
   Guanosine + Water + proton ⇌ Ammonium + xanthosine  (cytoplasm)
   Genes: g.1725.peg.2605

38. Purine-Nucleoside Phosphorylase (Xanthosine) (PUNP7), EC 2.4.2.-, 2.4.2.1
   hydrogenphosphate + xanthosine ⇌ alpha-D-Ribose 1-phosphate + Xanthine  (cytoplasm)
   Genes: g.1725.peg.2215 or g.1725.peg.901

39. Purine-Nucleoside Phosphorylase (Adenosine) (PUNP1), EC 2.4.2.1
   Adenosine + hydrogenphosphate ⇌ Adenine + alpha-D-Ribose 1-phosphate  (cytoplasm)
   Genes: g.1725.peg.901 or g.1725.peg.2215

40. 5-Nucleotidase (XMP) (NTD10), EC 3.1.3.5
   Water + Xanthosine 5-phosphate → hydrogenphosphate + xanthosine  (cytoplasm)
   Genes: g.1725.peg.2591

41. Nucleoside-Diphosphate Kinase (ATP:GDP) (NDPK1), EC 2.7.4.6
   ATP + GDP ⇌ ADP + GTP  (cytoplasm)
   Genes: g.1725.peg.2431

42. Nucleoside-Diphosphate Kinase (ATP:UDP) (NDPK2), EC 2.7.4.6
   ATP + UDP ⇌ ADP + UTP  (cytoplasm)
   Genes: 478801.5.865_16.peg

43. CTP Synthase (NH3) (CTPS1), EC 6.3.4.2
   ATP + Ammonium + UTP → ADP + CTP + 2 proton + hydrogenphosphate  (cytoplasm)
   Genes: g.1725.peg.655 or g.1725.peg.2599

44. Uridine triphosphate:AMP phosphotransferase (UTPATPT), EC 2.7.4.10
   AMP + UTP ⇌ ADP + UDP  (cytoplasm)
   Genes: 478801.5.1990_17.peg

45. 5-Nucleotidase (dAMP) (NTD6), EC 3.1.3.5, 3.1.3.89
   dAMP(2-) + Water → 2-deoxyadenosine + hydrogenphosphate  (cytoplasm)
   Genes: g.1725.peg.2591

46. Deoxyadenosine Deaminase (DADA), EC 3.5.4.4
   2-deoxyadenosine + Water + proton → Deoxyinosine + Ammonium  (cytoplasm)
   Genes: g.1725.peg.1686

47. 5-Nucleotidase (AMP) (NTD7), EC 3.1.3.5
   AMP + Water → Adenosine + hydrogenphosphate  (cytoplasm)
   Genes: g.1725.peg.2591

48. Adenosine Kinase (ADNK1), EC 2.7.1.20, 2.7.1.74
   Adenosine + ATP → ADP + AMP + proton  (cytoplasm)
   Genes: g.1725.peg.138

49. 5-Nucleotidase (dGMP) (NTD8), EC 3.1.3.5, 3.1.3.89
   dGMP + Water → Deoxyguanosine + hydrogenphosphate  (cytoplasm)
   Genes: g.1725.peg.2591

50. Ribonucleoside-Diphosphate Reductase (ADP) (RNDR1), EC 1.17.4.1
   ADP + Reduced thioredoxin → dADP + Water + Oxidized thioredoxin  (cytoplasm)
   Genes: g.1725.peg.1575 or g.1725.peg.1543

51. Ribonucleoside-Diphosphate Reductase (GDP) (RNDR2), EC 1.17.4.1
   GDP + Reduced thioredoxin → dGDP + Water + Oxidized thioredoxin  (cytoplasm)
   Genes: g.1725.peg.1575 or g.1725.peg.1543

52. Ribonucleoside-Diphosphate Reductase (UDP) (RNDR4), EC 1.17.4.1
   Reduced thioredoxin + UDP → dUDP + Water + Oxidized thioredoxin  (cytoplasm)
   Genes: g.1725.peg.1575 or g.1725.peg.1543

53. Sulfate Adenylyltransferase (SADT), EC 2.7.7.4
   ATP + proton + sulfate → 5-adenylyl sulfate(2-) + Diphosphate  (cytoplasm)
   Genes: 478801.5.1808_9.peg or 478801.5.1809_10.peg

54. Adenylyl-Sulfate Kinase (ADSK), EC 2.7.1.25
   5-adenylyl sulfate(2-) + ATP → ADP + proton + Phosphoadenosine phosphosulfate  (cytoplasm)
   Genes: 478801.5.1811.peg

55. Thymidine Kinase (ATP:Thymidine) (TMDK1), EC 2.7.1.145, 2.7.1.21
   ATP + Thymidine → ADP + dTMP + proton  (cytoplasm)
   Genes: g.1725.peg.182

56. UMP Kinase (UMPK), EC 2.7.4.14, 2.7.4.22, 2.7.4.4
   ATP + UMP ⇌ ADP + UDP  (cytoplasm)
   Genes: 478801.4.peg.885

57. ITPcytidine 5-phosphotransferase (CYTDK3), EC 2.7.4.14
   Cytidine + ITP(3-) → CMP + proton + IDP(3-)  (cytoplasm)
   Genes: g.1725.peg.329

58. Nucleoside-Diphosphate Kinase (ATP:IDP) (NDPK9), EC 2.7.4.6
   ATP + IDP(3-) ⇌ ADP + ITP(3-)  (cytoplasm)
   Genes: g.1725.peg.2431

Genes: 478801.5.1990_17.peg, g.1725.peg.2266, g.1725.peg.1912, g.1725.peg.1678, g.1725.peg.2531, g.1725.peg.138, g.1725.peg.18, g.1725.peg.991, 478801.4.peg.2480, 478801.5.1811.peg, 478801.5.541.peg, g.1725.peg.655, g.1725.peg.2599, g.1725.peg.329, g.1725.peg.1686, g.1725.peg.289, g.1725.peg.1508, g.1725.peg.182, g.1725.peg.2215, g.1725.peg.901, g.1725.peg.2585, 478801.5.711_17.peg, 478801.5.712_18.peg, 478801.5.719_19.peg, g.1725.peg.2431, 478801.5.865_16.peg, g.1725.peg.2591, g.1725.peg.1575, g.1725.peg.1543, 478801.5.1808_9.peg, 478801.5.1809_10.peg, 478801.5.884_20.peg, 478801.4.peg.885, g.1725.peg.2605